Fructose and mannose metabolism - Pseudomonas sp. Y39-6
KEGG pathway psyq00051
Organism: Pseudomonas sp. Y39-6 (Prokaryotes > Bacteria > other Gammaproteobacteria > Pseudomonas)
The steps and any description are KEGG's general ones. This genome's genes are matched to them by orthology.
Class: Metabolism > Carbohydrate metabolism

[GDP-Man biosynthesis, Fru-6P => GDP-Man (module M01000, complete in this genome)]
(1) D-Fructose 6-phosphate <=> D-Mannose 6-phosphate. D-Mannose 6-phosphate <=> D-Fructose 6-phosphate (R00772, EC 5.3.1.8). Catalysed by mannose-1-phosphate guanylyltransferase / mannose-6-phosphate isomerase: HXW90_05490, HXW90_10400.
(2) D-Mannose 6-phosphate <=> D-Mannose 1-phosphate (R01818, EC 5.4.2.8). Catalysed by phosphomannomutase / phosphoglucomutase: HXW90_30560.
(3) D-Mannose 1-phosphate => GDP-mannose. GTP + D-Mannose 1-phosphate <=> Diphosphate + GDP-mannose (R00885, EC 2.7.7.13). Catalysed by mannose-1-phosphate guanylyltransferase: HXW90_12770; mannose-1-phosphate guanylyltransferase / mannose-6-phosphate isomerase: HXW90_05490, HXW90_10400.

[GDP-L-Fuc biosynthesis, GDP-Man => GDP-L-Fuc (module M01016, complete in this genome)]
(1) GDP-mannose => GDP-4-dehydro-6-deoxy-D-mannose. GDP-mannose <=> GDP-4-dehydro-6-deoxy-D-mannose + H2O (R00888, EC 4.2.1.47). Catalysed by GDPmannose 4,6-dehydratase: gmd (HXW90_12750).
(2) GDP-4-dehydro-6-deoxy-D-mannose => GDP-L-fucose. GDP-L-fucose + NADP+ <=> GDP-4-dehydro-6-deoxy-D-mannose + NADPH + H+ (R05692, EC 1.1.1.271). Catalysed by GDP-L-fucose synthase: HXW90_12755.

[Further reactions]
* D-Fructose => D-Fructose 6-phosphate. ATP + D-Fructose <=> ADP + D-Fructose 6-phosphate (R00760, EC 2.7.1.4). Catalysed by fructokinase: HXW90_13620.
* D-Fructose 1,6-bisphosphate => D-Fructose 6-phosphate. D-Fructose 1,6-bisphosphate + H2O <=> D-Fructose 6-phosphate + Orthophosphate (R00762, EC 3.1.3.11). Catalysed by fructose-1,6-bisphosphatase I: HXW90_01730.
* D-Fructose 1,6-bisphosphate <=> D-Glyceraldehyde 3-phosphate. D-Fructose 1,6-bisphosphate <=> Glycerone phosphate + D-Glyceraldehyde 3-phosphate (R01068, EC 4.1.2.13). Catalysed by fructose-bisphosphate aldolase, class II: fba (HXW90_29170).
* D-Glyceraldehyde 3-phosphate <=> Glycerone phosphate (R01015, EC 5.3.1.1). Catalysed by triosephosphate isomerase (TIM): HXW90_26825.
* D-Fructose 1-phosphate <=> Glycerone phosphate + D-Glyceraldehyde (R02568, EC 4.1.2.13). Catalysed by fructose-bisphosphate aldolase, class II: fba.
* D-Fructose 1-phosphate => D-Fructose 1,6-bisphosphate. ATP + D-Fructose 1-phosphate <=> ADP + D-Fructose 1,6-bisphosphate (R13203, EC 2.7.1.56). Catalysed by 1-phosphofructokinase: pfkB (HXW90_04640).
* D-Fructose => D-Fructose 1-phosphate. Protein N(pi)-phospho-L-histidine + D-Fructose <=> Protein histidine + D-Fructose 1-phosphate (R03232, EC 2.7.1.202). Catalysed by fructose PTS system EIIBC or EIIC component: HXW90_04645.
* GDP-mannose => GDP-D-mannuronate. GDP-mannose + H2O + 2 NAD+ <=> GDP-D-mannuronate + 2 NADH + 2 H+ (R00880, EC 1.1.1.132). Catalysed by GDP-mannose 6-dehydrogenase: HXW90_05545.
* GDP-D-mannuronate => (beta-D-Mannuronate)n. GDP-D-mannuronate + (beta-D-Mannuronate)n <=> (beta-D-Mannuronate)n + GDP (R08692, EC 2.4.1.33). Catalysed by mannuronan synthase: HXW90_05540; mannuronan synthase: HXW90_05535.
* (beta-D-Mannuronate)n <=> (Alginate)n (R08693, EC 5.1.3.37). Catalysed by mannuronan 5-epimerase: HXW90_05520.
* (Alginate)n <=> Oligouronide with 4-deoxy-alpha-L-erythro-hex-4-enopyranuronosyl group (R03706, EC 4.2.2.3). Catalysed by poly(beta-D-mannuronate) lyase: HXW90_05510.
* D-Sorbitol <=> D-Fructose. D-Sorbitol + NAD+ <=> D-Fructose + NADH + H+ (R00875, EC 1.1.1.-). Catalysed by galactitol 2-dehydrogenase / sorbitol dehydrogenase: HXW90_18165.
* alpha-D-Glucose <=> D-Fructose (R00878, EC 5.3.1.5). Catalysed by xylose isomerase: xylA (HXW90_12215).
* D-Allose 6-phosphate <=> D-Allulose 6-phosphate (R09030, EC 5.3.1.6). Catalysed by ribose 5-phosphate isomerase B: rpiB (HXW90_17765).
* Mannitol <=> D-Fructose. Mannitol + NAD+ <=> D-Fructose + NADH + H+ (R00868, EC 1.1.1.67). Catalysed by mannitol 2-dehydrogenase: HXW90_13630.
* D-Mannitol 1-phosphate <=> Mannitol. D-Mannitol 1-phosphate + H2O <=> Mannitol + Orthophosphate (R02167, EC 3.1.3.22). Catalysed by mannitol-1-/sugar-/sorbitol-6-phosphatase: HXW90_21140.

[Modules complete in this genome]
* GDP-L-Fuc biosynthesis, GDP-Man => GDP-L-Fuc (M01016)
* GDP-Man biosynthesis, Fru-6P => GDP-Man (M01000)
